Pathway: Tyrosine metabolism - Yersinia pseudotuberculosis IP 32953 (serotype I)
KEGG pathway yps00350
Organism: Yersinia pseudotuberculosis IP 32953 (serotype I) (Prokaryotes > Bacteria > Enterobacteria > Yersinia)
Genes are placed on KEGG's reference pathway by orthology. The organism may not use every step.
Class: Metabolism > Amino acid metabolism

[Homoprotocatechuate degradation, homoprotocatechuate => 2-oxohept-3-enedioate (module M00533, complete in this genome)]
(1) 3,4-Dihydroxyphenylacetate <=> 2-Hydroxy-5-carboxymethylmuconate semialdehyde. 3,4-Dihydroxyphenylacetate + Oxygen <=> 2-Hydroxy-5-carboxymethylmuconate semialdehyde (R03303, EC 1.13.11.15). Catalysed by 3,4-dihydroxyphenylacetate 2,3-dioxygenase: hpaD (YPTB1640).
(2) 2-Hydroxy-5-carboxymethylmuconate semialdehyde <=> 5-Carboxymethyl-2-hydroxymuconate. 2-Hydroxy-5-carboxymethylmuconate semialdehyde + NAD+ + H2O <=> 5-Carboxymethyl-2-hydroxymuconate + NADH + H+ (R04418, EC 1.2.1.60). Catalysed by 5-carboxymethyl-2-hydroxymuconic-semialdehyde dehydrogenase: hpaE (YPTB1639).
(3) 5-Carboxymethyl-2-hydroxymuconate <=> 5-Carboxy-2-oxohept-3-enedioate (R04379, EC 5.3.3.10). Catalysed by 5-carboxymethyl-2-hydroxymuconate isomerase: hpaF (YPTB1641).
(4) 5-Carboxy-2-oxohept-3-enedioate => 2-Hydroxyhepta-2,4-dienedioate. 5-Carboxy-2-oxohept-3-enedioate <=> 2-Hydroxyhepta-2,4-dienedioate + CO2 (R04380, EC 4.1.1.68). Catalysed by 5-oxopent-3-ene-1,2,5-tricarboxylate decarboxylase / 2-hydroxyhepta-2,4-diene-1,7-dioate isomerase: hpaG (YPTB1637), YPTB1638.
(5) 2-Hydroxyhepta-2,4-dienedioate <=> 2-Oxohept-3-enedioate. 2-Oxohept-3-enedioate <=> 2-Hydroxyhepta-2,4-dienedioate (R04134, EC 5.3.3.-). Catalysed by 5-oxopent-3-ene-1,2,5-tricarboxylate decarboxylase / 2-hydroxyhepta-2,4-diene-1,7-dioate isomerase: hpaG, YPTB1638.

[Further reactions]
  L-Tyrosine <=> 3-(4-Hydroxyphenyl)pyruvate. L-Tyrosine + 2-Oxoglutarate <=> 3-(4-Hydroxyphenyl)pyruvate + L-Glutamate (R00734, EC 2.6.1.1, 2.6.1.57, 2.6.1.9). Catalysed by aspartate aminotransferase: aspC (YPTB1434); histidinol-phosphate aminotransferase: hisC (YPTB1560); aromatic-amino-acid transaminase: tyrB (YPTB0377).
  3,4-Dihydroxy-L-phenylalanine => Dopamine. 3,4-Dihydroxy-L-phenylalanine <=> Dopamine + CO2 (R02080, EC 4.1.1.28). Catalysed by aromatic-L-amino-acid/L-tryptophan decarboxylase: YPTB1234.
  L-Tyrosine => Tyramine. L-Tyrosine <=> Tyramine + CO2 (R00736, EC 4.1.1.28). Catalysed by aromatic-L-amino-acid/L-tryptophan decarboxylase: YPTB1234.
  4-Hydroxyphenylacetate => 3,4-Dihydroxyphenylacetate. 4-Hydroxyphenylacetate + Oxygen + NADH + H+ <=> 3,4-Dihydroxyphenylacetate + NAD+ + H2O (R02698, EC 1.14.14.9). Catalysed by 4-hydroxyphenylacetate 3-monooxygenase: hpaB (YPTB1645); flavin reductase (NADH): hpaC (YPTB1646).
  2-Hydroxyhepta-2,4-dienedioate => 2,4-Dihydroxyhept-2-enedioate. 2-Hydroxyhepta-2,4-dienedioate + H2O <=> 2,4-Dihydroxyhept-2-enedioate (R06897, EC 4.2.1.-). Catalysed by 2-oxo-hept-3-ene-1,7-dioate hydratase: hpaH (YPTB1642).
  2,4-Dihydroxyhept-2-enedioate => Succinate semialdehyde. Succinate semialdehyde + Pyruvate <=> 2,4-Dihydroxyhept-2-enedioate (R01647, EC 4.1.2.52). Catalysed by 4-hydroxy-2-oxoheptanedioate aldolase: hpaI (YPTB1643).
  Succinate semialdehyde => Succinate. Succinate semialdehyde + NAD+ + H2O <=> Succinate + NADH + H+ (R00713, EC 1.2.1.16). Catalysed by succinate-semialdehyde dehydrogenase / glutarate-semialdehyde dehydrogenase: YPTB1322, YPTB3545.
  Succinate semialdehyde => Succinate. Succinate semialdehyde + NADP+ + H2O <=> Succinate + NADPH + H+ (R00714, EC 1.2.1.16, 1.2.1.79). Catalysed by succinate-semialdehyde dehydrogenase / glutarate-semialdehyde dehydrogenase: YPTB1322, YPTB3545.
  2-Oxohept-3-enedioate => 2,4-Dihydroxyhept-2-enedioate. 2-Oxohept-3-enedioate + H2O <=> 2,4-Dihydroxyhept-2-enedioate (R04132, EC 4.2.1.-). Catalysed by 2-oxo-hept-3-ene-1,7-dioate hydratase: hpaH.
  3-Hydroxyphenylacetate => 3,4-Dihydroxyphenylacetate. 3-Hydroxyphenylacetate + Oxygen + NADH + H+ <=> 3,4-Dihydroxyphenylacetate + NAD+ + H2O (R03299, EC 1.14.14.9). Catalysed by 4-hydroxyphenylacetate 3-monooxygenase: hpaB; flavin reductase (NADH): hpaC.
  3,4-Dihydroxyphenylethyleneglycol <=> 3,4-Dihydroxymandelaldehyde. 3,4-Dihydroxyphenylethyleneglycol + NAD+ <=> 3,4-Dihydroxymandelaldehyde + NADH + H+ (R04880, EC 1.1.1.1). Catalysed by S-(hydroxymethyl)glutathione dehydrogenase / alcohol dehydrogenase: YPTB1517; acetaldehyde dehydrogenase / alcohol dehydrogenase: adhE (YPTB2103); alcohol dehydrogenase: YPTB0382.

[Modules complete in this genome]
  Homoprotocatechuate degradation, homoprotocatechuate => 2-oxohept-3-enedioate (M00533)
